NADPH repair (prokaryotes) in Ectocarpus
Subsystem of phaeogem Ectocarpus sp6 SP, a genome-scale metabolic model of Ectocarpus. It holds 4 reactions and 6 genes.

1. RXN-20456
   NADPH + H2O -> (R)-NADPHX  (cytosol)

2. (6R)-6beta-hydroxy-1,4,5,6-tetrahydronicotinamide-adenine-dinucleotide-phosphate 6-epimerase
   (R)-NADPHX -> (S)-NADPHX  (cytosol)
   Genes: (Ecto_sp6_S_contig97_18730_1) or (Ecto_sp6_S_contig7_15995_1) or (Ecto_sp6_S_contig7_15994_1) or (Ecto_sp6_S_contig7_15995_1 and Ecto_sp6_S_contig7_15994_1) or (Ecto_sp6_S_contig41_11983_1 and Ecto_sp6_S_contig61_14929_1)

3. (6S)-6beta-hydroxy-1,4,5,6-tetrahydronicotinamide-adenine-dinucleotide-phosphate hydro-lyase (ADP-hydrolysing; NADPH-forming)
   (S)-NADPHX + ADP -> AMP + phosphate + H+ + NADPH  (cytosol)
   Genes: Ecto_sp6_S_contig33_9862_1

4. RXN-20457
   NADPH + H2O -> (S)-NADPHX  (cytosol)

Genes: Ecto_sp6_S_contig33_9862_1, Ecto_sp6_S_contig97_18730_1, Ecto_sp6_S_contig7_15995_1, Ecto_sp6_S_contig7_15994_1, Ecto_sp6_S_contig41_11983_1, Ecto_sp6_S_contig61_14929_1